Nitrogen metabolism in an organism or community that the file does not name
Subsystem of AP022324 (sDiegoMart/coralme), a genome-scale metabolic model of an organism or community that the file does not name. It holds 10 reactions and 12 genes.
The model file names no subsystems; reactions are grouped by the subsystem or pathway that their identifiers have in BiGG, VMH, KEGG or MetaCyc, so a group may be only a fragment of its pathway.

- H2O + Agmatine → Ammonium + H+ + N-Carbamoylputrescine in the cytosol. Agmatine deaminase (EC 3.5.3.12), encoded by G_PA14_03810. Rhea 18037, 18038; KEGG R01416; MetaNetX MNXR95529.
- H2O + Allantoin → H+ + Allantoate in the cytosol. Allantoinase (EC 3.5.2.5), encoded by G_PA14_44830. Rhea 30819, 30821; MetaNetX MNXR95769.
- ATP + Ammonium + CO2 ⇌ ADP + 2 H+ + Carbamoyl phosphate in the cytosol. Carbamate kinase (EC 2.7.2.2), encoded by G_PA14_68350. Rhea 10152, 10153; KEGG R00150; MetaNetX MNXR96482.
- H2O + CO2 ⇌ Carbonic acid in the cytosol. Carboxylic acid dissociation (EC 4.2.1.1), encoded by G_PA14_01240. MetaNetX MNXR138493.
- H2O + 2 H+ + (-)-Ureidoglycolate → 2 Ammonium + CO2 + Glyoxylate in the cytosol. Ureidoglycolate hydrolase (EC 3.5.1.116, 3.5.3.19, 4.3.2.3), encoded by G_PA14_44860. Rhea 19809, 19810; KEGG R00469; MetaNetX MNXR105091.
- Ubiquinol-8 [cytosol] + Nitrate [periplasm] → H2O [periplasm] + Ubiquinone-8 [cytosol] + Nitrite [periplasm]. Nitrate reductase (Ubiquinol-8) (EC 1.7.99.4), encoded by G_PA14_49210 and G_PA14_49220 and G_PA14_49230 and G_PA14_49250 and G_PA14_49260 and G_PA14_49270. Rhea 29123, 29124; MetaNetX MNXR101987.
- Ubiquinol-9 [cytosol] + Nitrate [periplasm] → H2O [periplasm] + Nitrite [periplasm] + Ubiquinone-9 [cytosol]. Nitrate reductase (Ubiquinol-8) (EC 1.7.99.4), encoded by G_PA14_49210 and G_PA14_49220 and G_PA14_49230 and G_PA14_49250 and G_PA14_49260 and G_PA14_49270. Rhea 29123, 29124; MetaNetX MNXR101987.
- 2 H+ + Ferrocytochrome c + Nitrite → H2O + Ferricytochrome c + Nitric oxide in the cytosol. Nitrite reductase (NO forming), no gene assigned.
- 2 O2 + NADH + 2 Nitric oxide → H+ + NAD+ + 2 Nitrate in the cytosol. Nitric oxide dioxygenase (EC 1.14.12.17), encoded by G_PA14_29640. Rhea 19469, 19470; KEGG R05724; MetaNetX MNXR101996.
- 2 O2 + NADPH + 2 Nitric oxide → H+ + NADP+ + 2 Nitrate in the cytosol. Nitric oxide dioxygenase (EC 1.14.12.17), encoded by G_PA14_29640. Rhea 19465, 19466; KEGG R05725; MetaNetX MNXR101997.

Genes: G_PA14_03810, G_PA14_44830, G_PA14_68350, G_PA14_01240, G_PA14_44860, G_PA14_49210, G_PA14_49220, G_PA14_49230, G_PA14_49250, G_PA14_49260, G_PA14_49270, G_PA14_29640